A KEGG organism pathway
Organism: Flavobacterium psychrophilum JIP02/86 (Prokaryotes > Bacteria > Bacteroidota > Flavobacterium)
The steps and any description are KEGG's general ones. This genome's genes are matched to them by orthology.

Genes
- dnaQ (FP1195): Probable DNA polymerase III, epsilon subunit [K02342; EC 2.7.7.7]
- FP1915: Probable DNA polymerase III subunit [K02342; EC 2.7.7.7]
- FP1438: Probable DNA polymerase III subunit [K02342; EC 2.7.7.7]
- FP0943: Probable exonuclease [K02342; EC 2.7.7.7]
- dnaE_dnaQ (FP0341): Probable DNA polymerase III, alpha and epsilon subunits [K02337; EC 2.7.7.7]
- FP0965: Probable DNA polymerase III subunit [K02343; EC 2.7.7.7]
- holB (FP0011): Probable DNA polymerase III, delta prime subunit [K02341; EC 2.7.7.7]
- holA (FP1053): Probable DNA polymerase III, delta subunit [K02340; EC 2.7.7.7]
- dnaN (FP1091): DNA polymerase III, beta subunit [K02338; EC 2.7.7.7]
- dnaB (FP0614): Replicative DNA helicase [K02314; EC 5.6.2.3]
- dnaG (FP2072): DNA primase [K02316; EC 2.7.7.101]
- ssb (FP1664): Single-strand DNA-binding protein Ssb [K03111]
- FP2502: Probable single-stranded DNA-binding protein [K03111]
- rnhA (FP0198): Ribonuclease HI [K03469; EC 3.1.26.4]
- rnhB (FP1200): Ribonuclease HII [K03470; EC 3.1.26.4]
- polA (FP0290): DNA polymerase I [K02335; EC 2.7.7.7]
- ligA (FP1847): DNA ligase (NAD+) [K01972; EC 6.5.1.2]

Name of this pathway: DNA replication - Flavobacterium psychrophilum JIP02/86
KEGG pathway fps03030
Class: Genetic Information Processing > Replication and repair

A complex network of interacting proteins and enzymes is required for DNA replication. Generally, DNA replication follows a multistep enzymatic pathway. At the DNA replication fork, a DNA helicase (DnaB or MCM complex) precedes the DNA synthetic machinery and unwinds the duplex parental DNA in cooperation with the SSB or RPA. On the leading strand, replication occurs continuously in a 5 to 3 direction, whereas on the lagging strand, DNA replication occurs discontinuously by synthesis and joining of short Okazaki fragments. In prokaryotes, the leading strand replication apparatus consists of a DNA polymerase (pol III core), a sliding clamp (beta), and a clamp loader (gamma delta complex). The DNA primase (DnaG) is needed to form RNA primers. Normally, during replication of the lagging-strand DNA template, an RNA primer is removed either by an RNase H or by the 5 to 3 exonuclease activity of DNA pol I, and the DNA ligase joins the Okazaki fragments. In eukaryotes, three DNA polymerases (alpha, delta, and epsilon) have been identified. DNA primase forms a permanent complex with DNA polymerase alpha. PCNA and RFC function as a clamp and a clamp loader. FEN 1 and RNase H1 remove the RNA from the Okazaki fragments and DNA ligase I joins the DNA.
